Organism: Homo sapiens

## Associated metabolites
PA(2:0/20:4(6E,8Z,11Z,13E)-2OH(5S,15S)); PA(2:0/20:4(6E,8Z,11Z,14Z)+=O(5)); PA(2:0/20:4(6E,8Z,11Z,14Z)-OH(5S)); PA(2:0/20:4(6Z,8E,10E,14Z)-2OH(5S,12R)); PA(2:0/20:4(7E,9E,11Z,13E)-3OH(5S,6R,15S)); PA(2:0/20:5(5Z,8Z,10E,14Z,17Z)-OH(12)); PA(2:0/20:5(5Z,8Z,11Z,14Z,16E)-OH(18)); PA(2:0/20:5(5Z,8Z,11Z,14Z,16E)-OH(18R)); PA(2:0/20:5(6E,8Z,11Z,14Z,17Z)-OH(5)); PA(2:0/20:5(7Z,9Z,11E,13E,17Z)-3OH(5,6,15)); PA(2:0/22:5(4Z,7Z,10Z,13Z,19Z)-O(16,17)); PA(2:0/22:6(4Z,7Z,10Z,12E,16Z,19Z)-OH(14)); PA(2:0/22:6(4Z,7Z,10Z,13E,15E,19Z)-OH(17)); PA(2:0/22:6(4Z,7Z,11E,13Z,15E,19Z)-2OH(10S,17)); PA(2:0/22:6(4Z,8Z,10Z,13Z,16Z,19Z)-OH(7)); PA(2:0/22:6(5Z,7Z,10Z,13Z,16Z,19Z)-OH(4)); PA(2:0/22:6(5Z,8E,10Z,13Z,15E,19Z)-2OH(7S, 17S)); PA(2:0/5-iso PGF2VI); PA(2:0/6 keto-PGF1alpha); PA(2:0/LTE4); PA(2:0/PGD1); PA(2:0/PGD2); PA(2:0/PGE1); PA(2:0/PGE2); PA(2:0/PGF1alpha); PA(2:0/PGF2alpha); PA(2:0/PGJ2); PA(2:0/TXB2); PA(5-iso PGF2VI/10:0); PA(5-iso PGF2VI/12:0); PA(5-iso PGF2VI/13:0); PA(5-iso PGF2VI/14:0); PA(5-iso PGF2VI/14:1(9Z)); PA(5-iso PGF2VI/15:0); PA(5-iso PGF2VI/16:0); PA(5-iso PGF2VI/17:0); PA(5-iso PGF2VI/18:0); PA(5-iso PGF2VI/18:1(11Z)); PA(5-iso PGF2VI/18:1(9Z)); PA(5-iso PGF2VI/18:2(9Z,11Z)); PA(5-iso PGF2VI/18:2(9Z,12Z)); PA(5-iso PGF2VI/18:3(6Z,9Z,12Z)); PA(5-iso PGF2VI/18:3(9Z,12Z,15Z)); PA(5-iso PGF2VI/18:4(6Z,9Z,12Z,15Z)); PA(5-iso PGF2VI/19:0); PA(5-iso PGF2VI/19:2(10Z,13Z)); PA(5-iso PGF2VI/20:0); PA(5-iso PGF2VI/20:1(11Z)); PA(5-iso PGF2VI/20:2(11Z,14Z)); PA(5-iso PGF2VI/20:3(5Z,8Z,11Z)); PA(5-iso PGF2VI/20:3(8Z,11Z,14Z)); PA(5-iso PGF2VI/20:4(5Z,8Z,11Z,14Z)); PA(5-iso PGF2VI/20:4(8Z,11Z,14Z,17Z)); PA(5-iso PGF2VI/20:5(5Z,8Z,11Z,14Z,17Z)); PA(5-iso PGF2VI/21:0); PA(5-iso PGF2VI/22:0); PA(5-iso PGF2VI/22:1(13Z)); PA(5-iso PGF2VI/22:2(13Z,16Z)); PA(5-iso PGF2VI/22:4(7Z,10Z,13Z,16Z)); PA(5-iso PGF2VI/22:5(4Z,7Z,10Z,13Z,16Z)); PA(5-iso PGF2VI/22:5(7Z,10Z,13Z,16Z,19Z)); PA(5-iso PGF2VI/22:6(4Z,7Z,10Z,13Z,16Z,19Z)); PA(5-iso PGF2VI/24:0); PA(5-iso PGF2VI/24:1(15Z)); PA(5-iso PGF2VI/2:0); PA(5-iso PGF2VI/8:0); PA(5-iso PGF2VI/a-13:0); PA(5-iso PGF2VI/a-15:0); PA(5-iso PGF2VI/a-17:0); PA(5-iso PGF2VI/a-21:0); PA(5-iso PGF2VI/a-25:0); PA(5-iso PGF2VI/i-12:0); PA(5-iso PGF2VI/i-13:0); PA(5-iso PGF2VI/i-14:0); PA(5-iso PGF2VI/i-15:0); PA(5-iso PGF2VI/i-16:0); PA(5-iso PGF2VI/i-17:0); PA(5-iso PGF2VI/i-18:0); PA(5-iso PGF2VI/i-19:0); PA(5-iso PGF2VI/i-20:0); PA(5-iso PGF2VI/i-21:0); PA(5-iso PGF2VI/i-22:0); PA(5-iso PGF2VI/i-24:0); PA(5-iso PGF2VI/P-16:0); PA(6 keto-PGF1alpha/10:0); PA(6 keto-PGF1alpha/12:0); PA(6 keto-PGF1alpha/13:0); PA(6 keto-PGF1alpha/14:0); PA(6 keto-PGF1alpha/14:1(9Z)); PA(6 keto-PGF1alpha/15:0); PA(6 keto-PGF1alpha/16:0); PA(6 keto-PGF1alpha/16:1(9Z)); PA(6 keto-PGF1alpha/17:0); PA(6 keto-PGF1alpha/18:0); PA(6 keto-PGF1alpha/18:1(11Z)); PA(6 keto-PGF1alpha/18:1(9Z)); PA(6 keto-PGF1alpha/18:2(9Z,11Z)); PA(6 keto-PGF1alpha/18:2(9Z,12Z)); PA(6 keto-PGF1alpha/18:3(6Z,9Z,12Z)); PA(6 keto-PGF1alpha/18:3(9Z,12Z,15Z)); PA(6 keto-PGF1alpha/18:4(6Z,9Z,12Z,15Z)); PA(6 keto-PGF1alpha/19:0); PA(6 keto-PGF1alpha/19:2(10Z,13Z)); PA(6 keto-PGF1alpha/20:0); PA(6 keto-PGF1alpha/20:1(11Z)); PA(6 keto-PGF1alpha/20:2(11Z,14Z)); PA(6 keto-PGF1alpha/20:3(5Z,8Z,11Z)); PA(6 keto-PGF1alpha/20:3(8Z,11Z,14Z)); PA(6 keto-PGF1alpha/20:4(5Z,8Z,11Z,14Z)); PA(6 keto-PGF1alpha/20:4(8Z,11Z,14Z,17Z)); PA(6 keto-PGF1alpha/20:5(5Z,8Z,11Z,14Z,17Z)); PA(6 keto-PGF1alpha/21:0); PA(6 keto-PGF1alpha/22:0); PA(6 keto-PGF1alpha/22:1(13Z)); PA(6 keto-PGF1alpha/22:2(13Z,16Z)); PA(6 keto-PGF1alpha/22:4(7Z,10Z,13Z,16Z)); PA(6 keto-PGF1alpha/22:5(4Z,7Z,10Z,13Z,16Z)); PA(6 keto-PGF1alpha/22:5(7Z,10Z,13Z,16Z,19Z)); PA(6 keto-PGF1alpha/22:6(4Z,7Z,10Z,13Z,16Z,19Z)); PA(6 keto-PGF1alpha/24:0); PA(6 keto-PGF1alpha/24:1(15Z)); PA(6 keto-PGF1alpha/2:0); PA(6 keto-PGF1alpha/8:0); PA(6 keto-PGF1alpha/a-13:0); PA(6 keto-PGF1alpha/a-15:0); PA(6 keto-PGF1alpha/a-17:0); PA(6 keto-PGF1alpha/a-21:0); PA(6 keto-PGF1alpha/a-25:0); PA(6 keto-PGF1alpha/i-12:0); PA(6 keto-PGF1alpha/i-13:0); PA(6 keto-PGF1alpha/i-14:0); PA(6 keto-PGF1alpha/i-15:0); PA(6 keto-PGF1alpha/i-16:0); PA(6 keto-PGF1alpha/i-17:0); PA(6 keto-PGF1alpha/i-18:0); PA(6 keto-PGF1alpha/i-19:0); PA(6 keto-PGF1alpha/i-20:0); PA(6 keto-PGF1alpha/i-21:0); PA(6 keto-PGF1alpha/i-22:0); PA(6 keto-PGF1alpha/i-24:0); PA(6 keto-PGF1alpha/P-16:0); PA(8:0/10:0); PA(8:0/12:0); PA(8:0/13:0); PA(8:0/14:0); PA(8:0/15:0); PA(8:0/16:0); PA(8:0/17:0); PA(8:0/18:0); PA(8:0/18:1(12Z)-2OH(9,10)); PA(8:0/18:1(12Z)-O(9S,10R)); PA(8:0/18:1(9Z)-O(12,13)); PA(8:0/18:2(10E,12Z)+=O(9)); PA(8:0/18:2(9Z,11E)+=O(13)); PA(8:0/18:3(10,12,15)-OH(9)); PA(8:0/18:3(9,11,15)-OH(13)); PA(8:0/19:0); PA(8:0/20:0); PA(8:0/20:3(5Z,11Z,14Z)-O(8,9)); PA(8:0/20:3(5Z,8Z,11Z)-O(14R,15S)); PA(8:0/20:3(5Z,8Z,14Z)-O(11S,12R)); PA(8:0/20:3(6,8,11)-OH(5)); PA(8:0/20:3(8Z,11Z,14Z)-2OH(5,6)); PA(8:0/20:3(8Z,11Z,14Z)-O(5,6)); PA(8:0/20:4(5E,8Z,12Z,14Z)-OH(11R)); PA(8:0/20:4(5Z,7E,11Z,14Z)-OH(9)); PA(8:0/20:4(5Z,8Z,10E,14Z)-OH(12S)); PA(8:0/20:4(5Z,8Z,11Z,13E)+=O(15)); PA(8:0/20:4(5Z,8Z,11Z,13E)-OH(15S)); PA(8:0/20:4(5Z,8Z,11Z,14Z)-OH(16R)); PA(8:0/20:4(5Z,8Z,11Z,14Z)-OH(17)); PA(8:0/20:4(5Z,8Z,11Z,14Z)-OH(18R)); PA(8:0/20:4(5Z,8Z,11Z,14Z)-OH(19S)); PA(8:0/20:4(5Z,8Z,11Z,14Z)-OH(20)); PA(8:0/20:4(6E,8Z,11Z,13E)-2OH(5S,15S)); PA(8:0/20:4(6E,8Z,11Z,14Z)+=O(5)); PA(8:0/20:4(6E,8Z,11Z,14Z)-OH(5S)); PA(8:0/20:4(6Z,8E,10E,14Z)-2OH(5S,12R)); PA(8:0/20:4(7E,9E,11Z,13E)-3OH(5S,6R,15S)); PA(8:0/20:4(8Z,11Z,14Z,17Z)-2OH(5S,6R)); PA(8:0/20:5(5Z,8Z,10E,14Z,17Z)-OH(12)); PA(8:0/20:5(5Z,8Z,11Z,14Z,16E)-OH(18)); PA(8:0/20:5(5Z,8Z,11Z,14Z,16E)-OH(18R)); PA(8:0/20:5(6E,8Z,11Z,14Z,17Z)-OH(5)); PA(8:0/20:5(7Z,9Z,11E,13E,17Z)-3OH(5,6,15)); PA(8:0/21:0); PA(8:0/22:0); PA(8:0/22:5(4Z,7Z,10Z,13Z,19Z)-O(16,17)); PA(8:0/22:6(4Z,7Z,10Z,12E,16Z,19Z)-OH(14)); PA(8:0/22:6(4Z,7Z,10Z,13E,15E,19Z)-OH(17)); PA(8:0/22:6(4Z,7Z,11E,13Z,15E,19Z)-2OH(10S,17)); PA(8:0/22:6(4Z,8Z,10Z,13Z,16Z,19Z)-OH(7)); PA(8:0/22:6(5Z,7Z,10Z,13Z,16Z,19Z)-OH(4)); PA(8:0/22:6(5Z,8E,10Z,13Z,15E,19Z)-2OH(7S, 17S)); PA(8:0/5-iso PGF2VI); PA(8:0/6 keto-PGF1alpha); PA(8:0/8:0); PA(8:0/a-13:0); PA(8:0/a-15:0); PA(8:0/a-17:0); PA(8:0/a-21:0); PA(8:0/a-25:0); PA(8:0/i-12:0); PA(8:0/i-13:0); PA(8:0/i-14:0); PA(8:0/i-15:0); PA(8:0/i-16:0); PA(8:0/i-17:0); PA(8:0/i-18:0); PA(8:0/i-19:0); PA(8:0/i-20:0); PA(8:0/i-21:0); PA(8:0/i-22:0); PA(8:0/i-24:0); PA(8:0/LTE4); PA(8:0/PGD1); PA(8:0/PGD2); PA(8:0/PGE1); PA(8:0/PGE2); PA(8:0/PGF1alpha); PA(8:0/PGF2alpha); PA(8:0/PGJ2); PA(8:0/TXB2); PA(a-13:0/18:1(12Z)-2OH(9,10)); PA(a-13:0/18:1(12Z)-O(9S,10R)); PA(a-13:0/18:1(9Z)-O(12,13)); PA(a-13:0/18:2(10E,12Z)+=O(9)); PA(a-13:0/18:2(9Z,11E)+=O(13)); PA(a-13:0/18:2(9Z,11Z)); PA(a-13:0/18:3(10,12,15)-OH(9)); PA(a-13:0/18:3(9,11,15)-OH(13)); PA(a-13:0/20:3(5Z,11Z,14Z)-O(8,9)); PA(a-13:0/20:3(5Z,8Z,11Z)-O(14R,15S)); PA(a-13:0/20:3(5Z,8Z,14Z)-O(11S,12R)); PA(a-13:0/20:3(6,8,11)-OH(5)); PA(a-13:0/20:3(8Z,11Z,14Z)-2OH(5,6)); PA(a-13:0/20:3(8Z,11Z,14Z)-O(5,6)); PA(a-13:0/20:4(5E,8Z,12Z,14Z)-OH(11R)); PA(a-13:0/20:4(5Z,7E,11Z,14Z)-OH(9)); PA(a-13:0/20:4(5Z,8Z,10E,14Z)-OH(12S)); PA(a-13:0/20:4(5Z,8Z,11Z,13E)+=O(15)); PA(a-13:0/20:4(5Z,8Z,11Z,13E)-OH(15S)); PA(a-13:0/20:4(5Z,8Z,11Z,14Z)-OH(16R)); PA(a-13:0/20:4(5Z,8Z,11Z,14Z)-OH(17)); PA(a-13:0/20:4(5Z,8Z,11Z,14Z)-OH(18R)); PA(a-13:0/20:4(5Z,8Z,11Z,14Z)-OH(19S)); PA(a-13:0/20:4(5Z,8Z,11Z,14Z)-OH(20)); PA(a-13:0/20:4(6E,8Z,11Z,13E)-2OH(5S,15S)); PA(a-13:0/20:4(6E,8Z,11Z,14Z)+=O(5)); PA(a-13:0/20:4(6E,8Z,11Z,14Z)-OH(5S)); PA(a-13:0/20:4(6Z,8E,10E,14Z)-2OH(5S,12R)); PA(a-13:0/20:4(7E,9E,11Z,13E)-3OH(5S,6R,15S)); PA(a-13:0/20:4(8Z,11Z,14Z,17Z)-2OH(5S,6R)); PA(a-13:0/20:5(5Z,8Z,10E,14Z,17Z)-OH(12)); PA(a-13:0/20:5(5Z,8Z,11Z,14Z,16E)-OH(18)); PA(a-13:0/20:5(5Z,8Z,11Z,14Z,16E)-OH(18R)); PA(a-13:0/20:5(6E,8Z,11Z,14Z,17Z)-OH(5)); PA(a-13:0/20:5(7Z,9Z,11E,13E,17Z)-3OH(5,6,15)); PA(a-13:0/22:5(4Z,7Z,10Z,13Z,19Z)-O(16,17)); PA(a-13:0/22:6(4Z,7Z,10Z,12E,16Z,19Z)-OH(14)); PA(a-13:0/22:6(4Z,7Z,10Z,13E,15E,19Z)-OH(17)); PA(a-13:0/22:6(4Z,7Z,11E,13Z,15E,19Z)-2OH(10S,17)); PA(a-13:0/22:6(4Z,8Z,10Z,13Z,16Z,19Z)-OH(7)); PA(a-13:0/22:6(5Z,7Z,10Z,13Z,16Z,19Z)-OH(4)); PA(a-13:0/22:6(5Z,8E,10Z,13Z,15E,19Z)-2OH(7S, 17S)); PA(a-13:0/5-iso PGF2VI); PA(a-13:0/6 keto-PGF1alpha); PA(a-13:0/a-13:0); PA(a-13:0/a-15:0); PA(a-13:0/a-17:0); PA(a-13:0/a-21:0); PA(a-13:0/a-25:0); PA(a-13:0/i-12:0); PA(a-13:0/i-13:0); PA(a-13:0/i-14:0); PA(a-13:0/i-15:0); PA(a-13:0/i-16:0); PA(a-13:0/i-17:0); PA(a-13:0/i-18:0); PA(a-13:0/i-19:0); PA(a-13:0/i-20:0); PA(a-13:0/i-21:0); PA(a-13:0/i-22:0); PA(a-13:0/i-24:0); PA(a-13:0/LTE4); PA(a-13:0/PGD1); PA(a-13:0/PGD2); PA(a-13:0/PGE1); PA(a-13:0/PGE2); PA(a-13:0/PGF1alpha); PA(a-13:0/PGF2alpha); PA(a-13:0/PGJ2); PA(a-13:0/TXB2); PA(a-15:0/18:1(12Z)-2OH(9,10)); PA(a-15:0/18:1(12Z)-O(9S,10R)); PA(a-15:0/18:1(9Z)-O(12,13)); PA(a-15:0/18:2(10E,12Z)+=O(9)); PA(a-15:0/18:2(9Z,11E)+=O(13)); PA(a-15:0/18:3(10,12,15)-OH(9)); PA(a-15:0/18:3(9,11,15)-OH(13)); PA(a-15:0/20:3(5Z,11Z,14Z)-O(8,9)); PA(a-15:0/20:3(5Z,8Z,11Z)-O(14R,15S)); PA(a-15:0/20:3(5Z,8Z,14Z)-O(11S,12R)); PA(a-15:0/20:3(6,8,11)-OH(5)); PA(a-15:0/20:3(8Z,11Z,14Z)-2OH(5,6)); PA(a-15:0/20:3(8Z,11Z,14Z)-O(5,6)); PA(a-15:0/20:4(5E,8Z,12Z,14Z)-OH(11R)); PA(a-15:0/20:4(5Z,7E,11Z,14Z)-OH(9)); PA(a-15:0/20:4(5Z,8Z,10E,14Z)-OH(12S)); PA(a-15:0/20:4(5Z,8Z,11Z,13E)+=O(15)); PA(a-15:0/20:4(5Z,8Z,11Z,13E)-OH(15S)); PA(a-15:0/20:4(5Z,8Z,11Z,14Z)-OH(16R)); PA(a-15:0/20:4(5Z,8Z,11Z,14Z)-OH(17)); PA(a-15:0/20:4(5Z,8Z,11Z,14Z)-OH(18R)); PA(a-15:0/20:4(5Z,8Z,11Z,14Z)-OH(19S)); PA(a-15:0/20:4(5Z,8Z,11Z,14Z)-OH(20)); PA(a-15:0/20:4(6E,8Z,11Z,13E)-2OH(5S,15S)); PA(a-15:0/20:4(6E,8Z,11Z,14Z)+=O(5)); PA(a-15:0/20:4(6E,8Z,11Z,14Z)-OH(5S)); PA(a-15:0/20:4(6Z,8E,10E,14Z)-2OH(5S,12R)); PA(a-15:0/20:4(7E,9E,11Z,13E)-3OH(5S,6R,15S)); PA(a-15:0/20:4(8Z,11Z,14Z,17Z)-2OH(5S,6R)); PA(a-15:0/20:5(5Z,8Z,10E,14Z,17Z)-OH(12)); PA(a-15:0/20:5(5Z,8Z,11Z,14Z,16E)-OH(18)); PA(a-15:0/20:5(5Z,8Z,11Z,14Z,16E)-OH(18R)); PA(a-15:0/20:5(6E,8Z,11Z,14Z,17Z)-OH(5)); PA(a-15:0/20:5(7Z,9Z,11E,13E,17Z)-3OH(5,6,15)); PA(a-15:0/22:5(4Z,7Z,10Z,13Z,19Z)-O(16,17)); PA(a-15:0/22:6(4Z,7Z,10Z,12E,16Z,19Z)-OH(14)); PA(a-15:0/22:6(4Z,7Z,10Z,13E,15E,19Z)-OH(17)); PA(a-15:0/22:6(4Z,7Z,11E,13Z,15E,19Z)-2OH(10S,17)); PA(a-15:0/22:6(4Z,8Z,10Z,13Z,16Z,19Z)-OH(7)); PA(a-15:0/22:6(5Z,7Z,10Z,13Z,16Z,19Z)-OH(4)); PA(a-15:0/22:6(5Z,8E,10Z,13Z,15E,19Z)-2OH(7S, 17S)); PA(a-15:0/5-iso PGF2VI); PA(a-15:0/6 keto-PGF1alpha); PA(a-15:0/LTE4); PA(a-15:0/PGD1); PA(a-15:0/PGD2); PA(a-15:0/PGE1); PA(a-15:0/PGE2); PA(a-15:0/PGF1alpha); PA(a-15:0/PGF2alpha); PA(a-15:0/PGJ2); PA(a-15:0/TXB2); PA(a-17:0/18:1(12Z)-2OH(9,10)); PA(a-17:0/18:1(12Z)-O(9S,10R)); PA(a-17:0/18:1(9Z)-O(12,13)); PA(a-17:0/18:2(10E,12Z)+=O(9)); PA(a-17:0/18:2(9Z,11E)+=O(13)); PA(a-17:0/18:3(10,12,15)-OH(9)); PA(a-17:0/18:3(9,11,15)-OH(13)); PA(a-17:0/20:3(5Z,11Z,14Z)-O(8,9)); PA(a-17:0/20:3(5Z,8Z,11Z)-O(14R,15S)); PA(a-17:0/20:3(5Z,8Z,14Z)-O(11S,12R)); PA(a-17:0/20:3(6,8,11)-OH(5)); PA(a-17:0/20:3(8Z,11Z,14Z)-2OH(5,6)); PA(a-17:0/20:3(8Z,11Z,14Z)-O(5,6)); PA(a-17:0/20:4(5E,8Z,12Z,14Z)-OH(11R)); PA(a-17:0/20:4(5Z,7E,11Z,14Z)-OH(9)); PA(a-17:0/20:4(5Z,8Z,10E,14Z)-OH(12S)); PA(a-17:0/20:4(5Z,8Z,11Z,13E)+=O(15)); PA(a-17:0/20:4(5Z,8Z,11Z,13E)-OH(15S)); PA(a-17:0/20:4(5Z,8Z,11Z,14Z)-OH(16R)); PA(a-17:0/20:4(5Z,8Z,11Z,14Z)-OH(17)); PA(a-17:0/20:4(5Z,8Z,11Z,14Z)-OH(18R)); PA(a-17:0/20:4(5Z,8Z,11Z,14Z)-OH(19S)); PA(a-17:0/20:4(5Z,8Z,11Z,14Z)-OH(20)); PA(a-17:0/20:4(6E,8Z,11Z,13E)-2OH(5S,15S)); PA(a-17:0/20:4(6E,8Z,11Z,14Z)+=O(5)); PA(a-17:0/20:4(6E,8Z,11Z,14Z)-OH(5S)); PA(a-17:0/20:4(6Z,8E,10E,14Z)-2OH(5S,12R)); PA(a-17:0/20:4(7E,9E,11Z,13E)-3OH(5S,6R,15S)); PA(a-17:0/20:4(8Z,11Z,14Z,17Z)-2OH(5S,6R)); PA(a-17:0/20:5(5Z,8Z,10E,14Z,17Z)-OH(12)); PA(a-17:0/20:5(5Z,8Z,11Z,14Z,16E)-OH(18)); PA(a-17:0/20:5(5Z,8Z,11Z,14Z,16E)-OH(18R)); PA(a-17:0/20:5(6E,8Z,11Z,14Z,17Z)-OH(5)); PA(a-17:0/20:5(7Z,9Z,11E,13E,17Z)-3OH(5,6,15)); PA(a-17:0/22:5(4Z,7Z,10Z,13Z,19Z)-O(16,17)); PA(a-17:0/22:6(4Z,7Z,10Z,12E,16Z,19Z)-OH(14)); PA(a-17:0/22:6(4Z,7Z,10Z,13E,15E,19Z)-OH(17)); PA(a-17:0/22:6(4Z,7Z,11E,13Z,15E,19Z)-2OH(10S,17)); PA(a-17:0/22:6(4Z,8Z,10Z,13Z,16Z,19Z)-OH(7)); PA(a-17:0/22:6(5Z,7Z,10Z,13Z,16Z,19Z)-OH(4)); PA(a-17:0/22:6(5Z,8E,10Z,13Z,15E,19Z)-2OH(7S, 17S)); PA(a-17:0/5-iso PGF2VI); PA(a-17:0/6 keto-PGF1alpha); PA(a-17:0/LTE4); PA(a-17:0/PGD1); PA(a-17:0/PGD2); PA(a-17:0/PGE1); PA(a-17:0/PGE2); PA(a-17:0/PGF1alpha); PA(a-17:0/PGF2alpha); PA(a-17:0/PGJ2); PA(a-17:0/TXB2); PA(a-21:0/10:0); PA(a-21:0/12:0); PA(a-21:0/13:0); PA(a-21:0/14:0); PA(a-21:0/15:0); PA(a-21:0/16:0); PA(a-21:0/17:0); PA(a-21:0/18:0); PA(a-21:0/18:1(12Z)-2OH(9,10)); PA(a-21:0/18:1(12Z)-O(9S,10R)); PA(a-21:0/18:1(9Z)-O(12,13)); PA(a-21:0/18:2(10E,12Z)+=O(9)); PA(a-21:0/18:2(9Z,11E)+=O(13)); PA(a-21:0/18:3(10,12,15)-OH(9)); PA(a-21:0/18:3(9,11,15)-OH(13)); PA(a-21:0/19:0); PA(a-21:0/20:0); PA(a-21:0/20:3(5Z,11Z,14Z)-O(8,9)); PA(a-21:0/20:3(5Z,8Z,11Z)-O(14R,15S)); PA(a-21:0/20:3(5Z,8Z,14Z)-O(11S,12R)); PA(a-21:0/20:3(6,8,11)-OH(5)); PA(a-21:0/20:3(8Z,11Z,14Z)-2OH(5,6)); PA(a-21:0/20:3(8Z,11Z,14Z)-O(5,6)); PA(a-21:0/20:4(5E,8Z,12Z,14Z)-OH(11R)); PA(a-21:0/20:4(5Z,7E,11Z,14Z)-OH(9)); PA(a-21:0/20:4(5Z,8Z,10E,14Z)-OH(12S)); PA(a-21:0/20:4(5Z,8Z,11Z,13E)+=O(15)); PA(a-21:0/20:4(5Z,8Z,11Z,13E)-OH(15S)); PA(a-21:0/20:4(5Z,8Z,11Z,14Z)-OH(16R)); PA(a-21:0/20:4(5Z,8Z,11Z,14Z)-OH(17)); PA(a-21:0/20:4(5Z,8Z,11Z,14Z)-OH(18R)); PA(a-21:0/20:4(5Z,8Z,11Z,14Z)-OH(19S)); PA(a-21:0/20:4(5Z,8Z,11Z,14Z)-OH(20)); PA(a-21:0/20:4(6E,8Z,11Z,13E)-2OH(5S,15S)); PA(a-21:0/20:4(6E,8Z,11Z,14Z)+=O(5)); PA(a-21:0/20:4(6E,8Z,11Z,14Z)-OH(5S)); PA(a-21:0/20:4(6Z,8E,10E,14Z)-2OH(5S,12R)); PA(a-21:0/20:4(7E,9E,11Z,13E)-3OH(5S,6R,15S)); PA(a-21:0/20:4(8Z,11Z,14Z,17Z)-2OH(5S,6R)); PA(a-21:0/20:5(5Z,8Z,10E,14Z,17Z)-OH(12)); PA(a-21:0/20:5(5Z,8Z,11Z,14Z,16E)-OH(18)); PA(a-21:0/20:5(5Z,8Z,11Z,14Z,16E)-OH(18R)); PA(a-21:0/20:5(6E,8Z,11Z,14Z,17Z)-OH(5)); PA(a-21:0/20:5(7Z,9Z,11E,13E,17Z)-3OH(5,6,15)); PA(a-21:0/21:0); PA(a-21:0/22:0); PA(a-21:0/22:5(4Z,7Z,10Z,13Z,19Z)-O(16,17)); PA(a-21:0/22:6(4Z,7Z,10Z,12E,16Z,19Z)-OH(14)); PA(a-21:0/22:6(4Z,7Z,10Z,13E,15E,19Z)-OH(17)); PA(a-21:0/22:6(4Z,7Z,11E,13Z,15E,19Z)-2OH(10S,17)); PA(a-21:0/22:6(4Z,8Z,10Z,13Z,16Z,19Z)-OH(7)); PA(a-21:0/22:6(5Z,7Z,10Z,13Z,16Z,19Z)-OH(4)); PA(a-21:0/22:6(5Z,8E,10Z,13Z,15E,19Z)-2OH(7S, 17S)); PA(a-21:0/5-iso PGF2VI); PA(a-21:0/6 keto-PGF1alpha); PA(a-21:0/8:0); PA(a-21:0/a-13:0); PA(a-21:0/a-15:0); PA(a-21:0/a-17:0); PA(a-21:0/a-21:0); PA(a-21:0/a-25:0); PA(a-21:0/i-12:0); PA(a-21:0/i-13:0); PA(a-21:0/i-14:0); PA(a-21:0/i-15:0); PA(a-21:0/i-16:0); PA(a-21:0/i-17:0); PA(a-21:0/i-18:0); PA(a-21:0/i-19:0); PA(a-21:0/i-20:0); PA(a-21:0/i-21:0); PA(a-21:0/i-22:0); PA(a-21:0/i-24:0); PA(a-21:0/LTE4); PA(a-21:0/PGD1); PA(a-21:0/PGD2); PA(a-21:0/PGE1); PA(a-21:0/PGE2); PA(a-21:0/PGF1alpha); PA(a-21:0/PGF2alpha); PA(a-21:0/PGJ2); PA(a-21:0/TXB2); PA(a-25:0/10:0); PA(a-25:0/12:0); PA(a-25:0/13:0); PA(a-25:0/14:0); PA(a-25:0/15:0); PA(a-25:0/16:0); PA(a-25:0/17:0); PA(a-25:0/18:0); PA(a-25:0/18:1(12Z)-2OH(9,10)); PA(a-25:0/18:1(12Z)-O(9S,10R)); PA(a-25:0/18:1(9Z)-O(12,13)); PA(a-25:0/18:2(10E,12Z)+=O(9)); PA(a-25:0/18:2(9Z,11E)+=O(13)); PA(a-25:0/18:3(10,12,15)-OH(9)); PA(a-25:0/18:3(9,11,15)-OH(13)); PA(a-25:0/19:0); PA(a-25:0/20:0); PA(a-25:0/20:3(5Z,11Z,14Z)-O(8,9)); PA(a-25:0/20:3(5Z,8Z,11Z)-O(14R,15S)); PA(a-25:0/20:3(5Z,8Z,14Z)-O(11S,12R)); PA(a-25:0/20:3(6,8,11)-OH(5)); PA(a-25:0/20:3(8Z,11Z,14Z)-2OH(5,6)); PA(a-25:0/20:3(8Z,11Z,14Z)-O(5,6)); PA(a-25:0/20:4(5E,8Z,12Z,14Z)-OH(11R)); PA(a-25:0/20:4(5Z,7E,11Z,14Z)-OH(9)); PA(a-25:0/20:4(5Z,8Z,10E,14Z)-OH(12S)); PA(a-25:0/20:4(5Z,8Z,11Z,13E)+=O(15)); PA(a-25:0/20:4(5Z,8Z,11Z,13E)-OH(15S)); PA(a-25:0/20:4(5Z,8Z,11Z,14Z)-OH(16R)); PA(a-25:0/20:4(5Z,8Z,11Z,14Z)-OH(17)); PA(a-25:0/20:4(5Z,8Z,11Z,14Z)-OH(18R)); PA(a-25:0/20:4(5Z,8Z,11Z,14Z)-OH(19S)); PA(a-25:0/20:4(5Z,8Z,11Z,14Z)-OH(20)); PA(a-25:0/20:4(6E,8Z,11Z,13E)-2OH(5S,15S)); PA(a-25:0/20:4(6E,8Z,11Z,14Z)+=O(5)); PA(a-25:0/20:4(6E,8Z,11Z,14Z)-OH(5S)); PA(a-25:0/20:4(6Z,8E,10E,14Z)-2OH(5S,12R)); PA(a-25:0/20:4(7E,9E,11Z,13E)-3OH(5S,6R,15S)); PA(a-25:0/20:4(8Z,11Z,14Z,17Z)-2OH(5S,6R)); PA(a-25:0/20:5(5Z,8Z,10E,14Z,17Z)-OH(12)); PA(a-25:0/20:5(5Z,8Z,11Z,14Z,16E)-OH(18)); PA(a-25:0/20:5(5Z,8Z,11Z,14Z,16E)-OH(18R)); PA(a-25:0/20:5(6E,8Z,11Z,14Z,17Z)-OH(5)); PA(a-25:0/20:5(7Z,9Z,11E,13E,17Z)-3OH(5,6,15)); PA(a-25:0/21:0); PA(a-25:0/22:0); PA(a-25:0/22:5(4Z,7Z,10Z,13Z,19Z)-O(16,17)); PA(a-25:0/22:6(4Z,7Z,10Z,12E,16Z,19Z)-OH(14)); PA(a-25:0/22:6(4Z,7Z,10Z,13E,15E,19Z)-OH(17)); PA(a-25:0/22:6(4Z,7Z,11E,13Z,15E,19Z)-2OH(10S,17)); PA(a-25:0/22:6(4Z,8Z,10Z,13Z,16Z,19Z)-OH(7)); PA(a-25:0/22:6(5Z,7Z,10Z,13Z,16Z,19Z)-OH(4)); PA(a-25:0/22:6(5Z,8E,10Z,13Z,15E,19Z)-2OH(7S, 17S)); PA(a-25:0/5-iso PGF2VI); PA(a-25:0/6 keto-PGF1alpha); PA(a-25:0/8:0); PA(a-25:0/a-13:0); PA(a-25:0/a-15:0); PA(a-25:0/a-17:0); PA(a-25:0/a-21:0); PA(a-25:0/a-25:0); PA(a-25:0/i-12:0); PA(a-25:0/i-13:0); PA(a-25:0/i-14:0); PA(a-25:0/i-15:0); PA(a-25:0/i-16:0); PA(a-25:0/i-17:0); PA(a-25:0/i-18:0); PA(a-25:0/i-19:0); PA(a-25:0/i-20:0); PA(a-25:0/i-21:0); PA(a-25:0/i-22:0); PA(a-25:0/i-24:0); PA(a-25:0/LTE4); PA(a-25:0/PGD1); PA(a-25:0/PGD2); PA(a-25:0/PGE1); PA(a-25:0/PGE2); PA(a-25:0/PGF1alpha); PA(a-25:0/PGF2alpha); PA(a-25:0/PGJ2); PA(a-25:0/TXB2); PA(i-12:0/18:1(12Z)-2OH(9,10)); PA(i-12:0/18:1(12Z)-O(9S,10R)); PA(i-12:0/18:1(9Z)-O(12,13)); PA(i-12:0/18:2(10E,12Z)+=O(9)); PA(i-12:0/18:2(9Z,11E)+=O(13)); PA(i-12:0/18:2(9Z,11Z)); PA(i-12:0/18:3(10,12,15)-OH(9)); PA(i-12:0/18:3(9,11,15)-OH(13)); PA(i-12:0/20:3(5Z,11Z,14Z)-O(8,9)); PA(i-12:0/20:3(5Z,8Z,11Z)-O(14R,15S)); PA(i-12:0/20:3(5Z,8Z,14Z)-O(11S,12R)); PA(i-12:0/20:3(6,8,11)-OH(5)); PA(i-12:0/20:3(8Z,11Z,14Z)-2OH(5,6)); PA(i-12:0/20:3(8Z,11Z,14Z)-O(5,6)); PA(i-12:0/20:4(5E,8Z,12Z,14Z)-OH(11R)); PA(i-12:0/20:4(5Z,7E,11Z,14Z)-OH(9)); PA(i-12:0/20:4(5Z,8Z,10E,14Z)-OH(12S)); PA(i-12:0/20:4(5Z,8Z,11Z,13E)+=O(15)); PA(i-12:0/20:4(5Z,8Z,11Z,13E)-OH(15S)); PA(i-12:0/20:4(5Z,8Z,11Z,14Z)-OH(16R)); PA(i-12:0/20:4(5Z,8Z,11Z,14Z)-OH(17)); PA(i-12:0/20:4(5Z,8Z,11Z,14Z)-OH(18R)); PA(i-12:0/20:4(5Z,8Z,11Z,14Z)-OH(19S)); PA(i-12:0/20:4(5Z,8Z,11Z,14Z)-OH(20)); PA(i-12:0/20:4(6E,8Z,11Z,13E)-2OH(5S,15S)); PA(i-12:0/20:4(6E,8Z,11Z,14Z)+=O(5)); PA(i-12:0/20:4(6E,8Z,11Z,14Z)-OH(5S)); PA(i-12:0/20:4(6Z,8E,10E,14Z)-2OH(5S,12R)); PA(i-12:0/20:4(7E,9E,11Z,13E)-3OH(5S,6R,15S)); PA(i-12:0/20:4(8Z,11Z,14Z,17Z)-2OH(5S,6R)); PA(i-12:0/20:5(5Z,8Z,10E,14Z,17Z)-OH(12)); PA(i-12:0/20:5(5Z,8Z,11Z,14Z,16E)-OH(18)); PA(i-12:0/20:5(5Z,8Z,11Z,14Z,16E)-OH(18R)); PA(i-12:0/20:5(6E,8Z,11Z,14Z,17Z)-OH(5)); PA(i-12:0/20:5(7Z,9Z,11E,13E,17Z)-3OH(5,6,15)); PA(i-12:0/22:5(4Z,7Z,10Z,13Z,19Z)-O(16,17)); PA(i-12:0/22:6(4Z,7Z,10Z,12E,16Z,19Z)-OH(14)); PA(i-12:0/22:6(4Z,7Z,10Z,13E,15E,19Z)-OH(17)); PA(i-12:0/22:6(4Z,7Z,11E,13Z,15E,19Z)-2OH(10S,17)); PA(i-12:0/22:6(4Z,8Z,10Z,13Z,16Z,19Z)-OH(7)); PA(i-12:0/22:6(5Z,7Z,10Z,13Z,16Z,19Z)-OH(4)); PA(i-12:0/22:6(5Z,8E,10Z,13Z,15E,19Z)-2OH(7S, 17S)); PA(i-12:0/5-iso PGF2VI); PA(i-12:0/6 keto-PGF1alpha); PA(i-12:0/a-13:0); PA(i-12:0/a-15:0); PA(i-12:0/a-17:0); PA(i-12:0/a-21:0); PA(i-12:0/a-25:0); PA(i-12:0/i-12:0); PA(i-12:0/i-13:0); PA(i-12:0/i-14:0); PA(i-12:0/i-15:0); PA(i-12:0/i-16:0); PA(i-12:0/i-17:0); PA(i-12:0/i-18:0); PA(i-12:0/i-19:0); PA(i-12:0/i-20:0); PA(i-12:0/i-21:0); PA(i-12:0/i-22:0); PA(i-12:0/i-24:0); PA(i-12:0/LTE4); PA(i-12:0/PGD1); PA(i-12:0/PGD2); PA(i-12:0/PGE1); PA(i-12:0/PGE2); PA(i-12:0/PGF1alpha); PA(i-12:0/PGF2alpha); PA(i-12:0/PGJ2); PA(i-12:0/TXB2); PA(i-13:0/18:1(12Z)-2OH(9,10)); PA(i-13:0/18:1(12Z)-O(9S,10R)); PA(i-13:0/18:1(9Z)-O(12,13)); PA(i-13:0/18:2(10E,12Z)+=O(9)); PA(i-13:0/18:2(9Z,11E)+=O(13)); PA(i-13:0/18:2(9Z,11Z)); PA(i-13:0/18:3(10,12,15)-OH(9)); PA(i-13:0/18:3(9,11,15)-OH(13)); PA(i-13:0/20:3(5Z,11Z,14Z)-O(8,9)); PA(i-13:0/20:3(5Z,8Z,11Z)-O(14R,15S)); PA(i-13:0/20:3(5Z,8Z,14Z)-O(11S,12R)); PA(i-13:0/20:3(6,8,11)-OH(5)); PA(i-13:0/20:3(8Z,11Z,14Z)-2OH(5,6)); PA(i-13:0/20:3(8Z,11Z,14Z)-O(5,6)); PA(i-13:0/20:4(5E,8Z,12Z,14Z)-OH(11R)); PA(i-13:0/20:4(5Z,7E,11Z,14Z)-OH(9)); PA(i-13:0/20:4(5Z,8Z,10E,14Z)-OH(12S)); PA(i-13:0/20:4(5Z,8Z,11Z,13E)+=O(15)); PA(i-13:0/20:4(5Z,8Z,11Z,13E)-OH(15S)); PA(i-13:0/20:4(5Z,8Z,11Z,14Z)-OH(16R)); PA(i-13:0/20:4(5Z,8Z,11Z,14Z)-OH(17)); PA(i-13:0/20:4(5Z,8Z,11Z,14Z)-OH(18R)); PA(i-13:0/20:4(5Z,8Z,11Z,14Z)-OH(19S)); PA(i-13:0/20:4(5Z,8Z,11Z,14Z)-OH(20)); PA(i-13:0/20:4(6E,8Z,11Z,13E)-2OH(5S,15S)); PA(i-13:0/20:4(6E,8Z,11Z,14Z)+=O(5)); PA(i-13:0/20:4(6E,8Z,11Z,14Z)-OH(5S)); PA(i-13:0/20:4(6Z,8E,10E,14Z)-2OH(5S,12R)); PA(i-13:0/20:4(7E,9E,11Z,13E)-3OH(5S,6R,15S)); PA(i-13:0/20:4(8Z,11Z,14Z,17Z)-2OH(5S,6R)); PA(i-13:0/20:5(7Z,9Z,11E,13E,17Z)-3OH(5,6,15)); PA(i-13:0/22:5(4Z,7Z,10Z,13Z,19Z)-O(16,17)); PA(i-13:0/22:6(4Z,7Z,10Z,12E,16Z,19Z)-OH(14)); PA(i-13:0/22:6(4Z,7Z,10Z,13E,15E,19Z)-OH(17)); PA(i-13:0/22:6(4Z,7Z,11E,13Z,15E,19Z)-2OH(10S,17)); PA(i-13:0/22:6(4Z,8Z,10Z,13Z,16Z,19Z)-OH(7)); PA(i-13:0/22:6(5Z,7Z,10Z,13Z,16Z,19Z)-OH(4)); PA(i-13:0/22:6(5Z,8E,10Z,13Z,15E,19Z)-2OH(7S, 17S)); PA(i-13:0/5-iso PGF2VI); PA(i-13:0/6 keto-PGF1alpha); PA(i-13:0/a-13:0); PA(i-13:0/a-15:0); PA(i-13:0/a-17:0); PA(i-13:0/a-21:0); PA(i-13:0/a-25:0); PA(i-13:0/i-12:0); PA(i-13:0/i-13:0); PA(i-13:0/i-14:0); PA(i-13:0/i-15:0); PA(i-13:0/i-16:0); PA(i-13:0/i-17:0); PA(i-13:0/i-18:0); PA(i-13:0/i-19:0); PA(i-13:0/i-20:0); PA(i-13:0/i-21:0); PA(i-13:0/i-22:0); PA(i-13:0/i-24:0); PA(i-13:0/LTE4); PA(i-13:0/PGD1); PA(i-13:0/PGD2); PA(i-13:0/PGE1); PA(i-13:0/PGE2); PA(i-13:0/PGF1alpha); PA(i-13:0/PGF2alpha); PA(i-13:0/PGJ2); PA(i-13:0/TXB2); PA(i-14:0/18:1(12Z)-2OH(9,10)); PA(i-14:0/18:1(12Z)-O(9S,10R)); PA(i-14:0/18:1(9Z)-O(12,13)); PA(i-14:0/18:2(10E,12Z)+=O(9)); PA(i-14:0/18:2(9Z,11E)+=O(13)); PA(i-14:0/18:3(10,12,15)-OH(9)); PA(i-14:0/18:3(9,11,15)-OH(13)); PA(i-14:0/20:3(5Z,11Z,14Z)-O(8,9)); PA(i-14:0/20:3(5Z,8Z,11Z)-O(14R,15S)); PA(i-14:0/20:3(5Z,8Z,14Z)-O(11S,12R)); PA(i-14:0/20:3(6,8,11)-OH(5)); PA(i-14:0/20:3(8Z,11Z,14Z)-2OH(5,6)); PA(i-14:0/20:3(8Z,11Z,14Z)-O(5,6)); PA(i-14:0/20:4(5E,8Z,12Z,14Z)-OH(11R)); PA(i-14:0/20:4(5Z,7E,11Z,14Z)-OH(9)); PA(i-14:0/20:4(5Z,8Z,10E,14Z)-OH(12S)); PA(i-14:0/20:4(5Z,8Z,11Z,13E)+=O(15)); PA(i-14:0/20:4(5Z,8Z,11Z,13E)-OH(15S)); PA(i-14:0/20:4(5Z,8Z,11Z,14Z)-OH(16R)); PA(i-14:0/20:4(5Z,8Z,11Z,14Z)-OH(17)); PA(i-14:0/20:4(5Z,8Z,11Z,14Z)-OH(18R)); PA(i-14:0/20:4(5Z,8Z,11Z,14Z)-OH(19S)); PA(i-14:0/20:4(5Z,8Z,11Z,14Z)-OH(20)); PA(i-14:0/20:4(6E,8Z,11Z,13E)-2OH(5S,15S)); PA(i-14:0/20:4(6E,8Z,11Z,14Z)+=O(5)); PA(i-14:0/20:4(6E,8Z,11Z,14Z)-OH(5S)); PA(i-14:0/20:4(6Z,8E,10E,14Z)-2OH(5S,12R)); PA(i-14:0/20:4(7E,9E,11Z,13E)-3OH(5S,6R,15S)); PA(i-14:0/20:4(8Z,11Z,14Z,17Z)-2OH(5S,6R)); PA(i-14:0/20:5(5Z,8Z,10E,14Z,17Z)-OH(12)); PA(i-14:0/20:5(5Z,8Z,11Z,14Z,16E)-OH(18)); PA(i-14:0/20:5(5Z,8Z,11Z,14Z,16E)-OH(18R)); PA(i-14:0/20:5(6E,8Z,11Z,14Z,17Z)-OH(5)); PA(i-14:0/20:5(7Z,9Z,11E,13E,17Z)-3OH(5,6,15)); PA(i-14:0/22:5(4Z,7Z,10Z,13Z,19Z)-O(16,17)); PA(i-14:0/22:6(4Z,7Z,10Z,12E,16Z,19Z)-OH(14)); PA(i-14:0/22:6(4Z,7Z,10Z,13E,15E,19Z)-OH(17)); PA(i-14:0/22:6(4Z,7Z,11E,13Z,15E,19Z)-2OH(10S,17)); PA(i-14:0/22:6(4Z,8Z,10Z,13Z,16Z,19Z)-OH(7)); PA(i-14:0/22:6(5Z,7Z,10Z,13Z,16Z,19Z)-OH(4)); PA(i-14:0/22:6(5Z,8E,10Z,13Z,15E,19Z)-2OH(7S, 17S)); PA(i-14:0/5-iso PGF2VI); PA(i-14:0/6 keto-PGF1alpha); PA(i-14:0/a-13:0); PA(i-14:0/a-15:0); PA(i-14:0/a-17:0); PA(i-14:0/i-12:0); PA(i-14:0/i-13:0); PA(i-14:0/i-14:0); PA(i-14:0/i-15:0); PA(i-14:0/i-16:0); PA(i-14:0/i-17:0); PA(i-14:0/LTE4); PA(i-14:0/PGD1); PA(i-14:0/PGD2); PA(i-14:0/PGE1); PA(i-14:0/PGE2); PA(i-14:0/PGF1alpha); PA(i-14:0/PGF2alpha); PA(i-14:0/PGJ2); PA(i-14:0/TXB2); PA(i-15:0/18:1(12Z)-2OH(9,10)); PA(i-15:0/18:1(12Z)-O(9S,10R))

Protein: 1-acyl-sn-glycerol-3-phosphate acyltransferase beta (gene AGPAT2, UniProt O15120, HMDBP01579, locus 9q34.3); also called 1-AGP acyltransferase 2, 1-AGPAT 2, 1-acylglycerol-3-phosphate O-acyltransferase 2, LPAAT-beta, Lysophosphatidic acid acyltransferase beta (part 10 of 11)